One subsystem of SRR9274929.asm1 (Gibbons-Lab/2021_microbiome_course_data), a genome-scale metabolic model of an organism or community that the file does not name: 13 reactions and 13 genes.
The model file names no subsystems; reactions are grouped by the subsystem or pathway that their identifiers have in BiGG, VMH, KEGG or MetaCyc, so a group may be only a fragment of its pathway.

- Cellobiose + H2O ⇌ 2 D-Glucose in the cytosol. Beta-glucosidase (EC 3.2.1.21, 3.2.1.74), encoded by k141_1327_31 or k141_2236_2.
- H2O + Maltose 6'-phosphate ⇌ D-Glucose 6-phosphate + D-Glucose in the cytosol. Maltose 6  phosphate glucosidase (EC 3.2.1.122), no gene assigned.
- H2O + Sucrose 6-phosphate → Beta-D-fructose + D-Glucose 6-phosphate in the cytosol. FFSD_2, encoded by k141_2093_2.
- 4 ADPglucose → 4 ADP + Glycogen 4 units linear glucan + 4 H+ in the cytosol. Glycogen synthase  ADPGlc   4 units, no gene assigned.
- Glycogen 4 units linear glucan → Branching glycogen 4 units in the cytosol. 1 4 alpha glucan branching enzyme  glyg4n   bglyg4n, encoded by k141_2481_40.
- Branching glycogen 4 units + 4 Phosphate → 4 D-Glucose 1-phosphate in the cytosol. Glycogen phosphorylase  4 units, encoded by k141_1195_29.
- Branching glycogen 4 units → Glycogen 4 units linear glucan in the cytosol. Glycogen debranching enzyme  bglyg4n   glyg4n, encoded by k141_2481_57.
- Glycogen 4 units linear glucan + 4 Phosphate → 4 D-Glucose 1-phosphate in the cytosol. Glycogen phosphorylase  4 units, encoded by k141_1195_29.
- Branching glycogen 4 units + H2O → Maltotetraose in the cytosol. Isoamylase, encoded by k141_2481_57.
- ATP + Maltose ⇌ ADP + H+ + Alpha-maltose 1-phosphate in the cytosol. RXN-12960, encoded by k141_1985_23.
- 2 Alpha-maltose 1-phosphate → Glycogen 4 units linear glucan + 2 Phosphate in the cytosol. Maltosyltransferase  4 units specific, encoded by k141_1811_146.
- H2O + Maltose → 2 D-Glucose in the cytosol. Alpha glucosidase (EC 3.2.1.20), encoded by k141_1402_2 or k141_2522_75 or k141_748_19 or k141_748_21.
- Maltose + Phosphate → H2O + Maltose 6'-phosphate in the cytosol. MNXR86162, encoded by k141_1195_64.

Subsystem: Starch and sucrose metabolism